One subsystem of 378_genome (pavan-kumar-s/community_modelling), a genome-scale metabolic model of an organism or community that the file does not name: 3 reactions and 4 genes.

1. ATP:L-methionine S-adenosyltransferase, EC 2.5.1.6, 2.4.2.13
   H2O + ATP + L-Methionine -> H+ + Phosphate + PPi + S-Adenosyl-L-methionine  (cytosol)
   Genes: NODE_1_2473735_2472452 or NODE_3_33973_34995

2. S-adenosyl-L-methionine methylthioadenosine-lyase (1-aminocyclopropane-1-carboxylate-forming), EC 4.4.1.14
   S-Adenosyl-L-methionine <-> H+ + 5-Methylthioadenosine + 1-Aminocyclopropane-1-carboxylate  (cytosol)
   Genes: NODE_1_736699_737850 or NODE_1_2209541_2210692

3. ATP:L-selenomethione S-adenosyltransferase, EC 2.5.1.6, 2.4.2.13
   H2O + ATP + Selenomethionine -> H+ + Phosphate + PPi + Se-Adenosylselenomethionine  (cytosol)
   Genes: NODE_1_2473735_2472452 or NODE_3_33973_34995

Subsystem: ethylene biosynthesis I (plants)